SRR9205890.asm1 (Gibbons-Lab/2021_microbiome_course_data): Terpenoid backbone biosynthesis
Organism: an organism or community that the file does not name
3 reactions and 3 genes.
The model file names no subsystems; reactions are grouped by the subsystem or pathway that their identifiers have in BiGG, VMH, KEGG or MetaCyc, so a group may be only a fragment of its pathway.

- Geranylgeranyl diphosphate + Isopentenyl diphosphate -> All trans Pentaprenyl diphosphate + Diphosphate in the cytosol. Geranylgeranyltranstransferase (EC 2.5.1.81), encoded by k141_28_278 or k141_29_15.
- Isopentenyl diphosphate + All trans Pentaprenyl diphosphate -> All trans Hexaprenyl diphosphate + Diphosphate in the cytosol. Trans pentaprenyltranstransferase (EC 2.5.1.-), encoded by k141_29_15.
- 2-C-methyl-D-erythritol 2,4-cyclodiphosphate + NADPH -> 1-hydroxy-2-methyl-2-(E)-butenyl 4-diphosphate + H2O + NADP+ in the cytosol. 2C-methyl-D-erythritol 2,4 cyclodiphosphate dehydratase, encoded by k141_5_31.

Genes: k141_28_278, k141_29_15, k141_5_31